Organism: Homo sapiens

Associated metabolites
PA(22:2(13Z,16Z)/20:3(6,8,11)-OH(5)); PA(22:2(13Z,16Z)/20:3(8Z,11Z,14Z)); PA(22:2(13Z,16Z)/20:3(8Z,11Z,14Z)-2OH(5,6)); PA(22:2(13Z,16Z)/20:3(8Z,11Z,14Z)-O(5,6)); PA(22:2(13Z,16Z)/20:4(5E,8Z,12Z,14Z)-OH(11R)); PA(22:2(13Z,16Z)/20:4(5Z,7E,11Z,14Z)-OH(9)); PA(22:2(13Z,16Z)/20:4(5Z,8Z,10E,14Z)-OH(12S)); PA(22:2(13Z,16Z)/20:4(5Z,8Z,11Z,13E)+=O(15)); PA(22:2(13Z,16Z)/20:4(5Z,8Z,11Z,13E)-OH(15S)); PA(22:2(13Z,16Z)/20:4(5Z,8Z,11Z,14Z)); PA(22:2(13Z,16Z)/20:4(5Z,8Z,11Z,14Z)-OH(16R)); PA(22:2(13Z,16Z)/20:4(5Z,8Z,11Z,14Z)-OH(17)); PA(22:2(13Z,16Z)/20:4(5Z,8Z,11Z,14Z)-OH(18R)); PA(22:2(13Z,16Z)/20:4(5Z,8Z,11Z,14Z)-OH(19S)); PA(22:2(13Z,16Z)/20:4(5Z,8Z,11Z,14Z)-OH(20)); PA(22:2(13Z,16Z)/20:4(6E,8Z,11Z,13E)-2OH(5S,15S)); PA(22:2(13Z,16Z)/20:4(6E,8Z,11Z,14Z)+=O(5)); PA(22:2(13Z,16Z)/20:4(6E,8Z,11Z,14Z)-OH(5S)); PA(22:2(13Z,16Z)/20:4(6Z,8E,10E,14Z)-2OH(5S,12R)); PA(22:2(13Z,16Z)/20:4(7E,9E,11Z,13E)-3OH(5S,6R,15S)); PA(22:2(13Z,16Z)/20:4(8Z,11Z,14Z,17Z)); PA(22:2(13Z,16Z)/20:4(8Z,11Z,14Z,17Z)-2OH(5S,6R)); PA(22:2(13Z,16Z)/20:5(5Z,8Z,10E,14Z,17Z)-OH(12)); PA(22:2(13Z,16Z)/20:5(5Z,8Z,11Z,14Z,16E)-OH(18)); PA(22:2(13Z,16Z)/20:5(5Z,8Z,11Z,14Z,16E)-OH(18R)); PA(22:2(13Z,16Z)/20:5(5Z,8Z,11Z,14Z,17Z)); PA(22:2(13Z,16Z)/20:5(6E,8Z,11Z,14Z,17Z)-OH(5)); PA(22:2(13Z,16Z)/20:5(7Z,9Z,11E,13E,17Z)-3OH(5,6,15)); PA(22:2(13Z,16Z)/22:0); PA(22:2(13Z,16Z)/22:1(13Z)); PA(22:2(13Z,16Z)/22:2(13Z,16Z)); PA(22:2(13Z,16Z)/22:4(7Z,10Z,13Z,16Z)); PA(22:2(13Z,16Z)/22:5(4Z,7Z,10Z,13Z,16Z)); PA(22:2(13Z,16Z)/22:5(4Z,7Z,10Z,13Z,19Z)-O(16,17)); PA(22:2(13Z,16Z)/22:5(7Z,10Z,13Z,16Z,19Z)); PA(22:2(13Z,16Z)/22:6(4Z,7Z,10Z,12E,16Z,19Z)-OH(14)); PA(22:2(13Z,16Z)/22:6(4Z,7Z,10Z,13E,15E,19Z)-OH(17)); PA(22:2(13Z,16Z)/22:6(4Z,7Z,10Z,13Z,16Z,19Z)); PA(22:2(13Z,16Z)/22:6(4Z,7Z,11E,13Z,15E,19Z)-2OH(10S,17)); PA(22:2(13Z,16Z)/22:6(4Z,8Z,10Z,13Z,16Z,19Z)-OH(7)); PA(22:2(13Z,16Z)/22:6(5Z,7Z,10Z,13Z,16Z,19Z)-OH(4)); PA(22:2(13Z,16Z)/22:6(5Z,8E,10Z,13Z,15E,19Z)-2OH(7S, 17S)); PA(22:2(13Z,16Z)/24:0); PA(22:2(13Z,16Z)/24:1(15Z)); PA(22:2(13Z,16Z)/5-iso PGF2VI); PA(22:2(13Z,16Z)/6 keto-PGF1alpha); PA(22:2(13Z,16Z)/LTE4); PA(22:2(13Z,16Z)/PGD1); PA(22:2(13Z,16Z)/PGD2); PA(22:2(13Z,16Z)/PGE1); PA(22:2(13Z,16Z)/PGE2); PA(22:2(13Z,16Z)/PGF1alpha); PA(22:2(13Z,16Z)/PGF2alpha); PA(22:2(13Z,16Z)/PGJ2); PA(22:2(13Z,16Z)/TXB2); PA(22:4(7Z,10Z,13Z,16Z)/14:0); PA(22:4(7Z,10Z,13Z,16Z)/14:1(9Z)); PA(22:4(7Z,10Z,13Z,16Z)/15:0); PA(22:4(7Z,10Z,13Z,16Z)/16:0); PA(22:4(7Z,10Z,13Z,16Z)/16:1(9Z)); PA(22:4(7Z,10Z,13Z,16Z)/18:0); PA(22:4(7Z,10Z,13Z,16Z)/18:1(11Z)); PA(22:4(7Z,10Z,13Z,16Z)/18:1(12Z)-2OH(9,10)); PA(22:4(7Z,10Z,13Z,16Z)/18:1(12Z)-O(9S,10R)); PA(22:4(7Z,10Z,13Z,16Z)/18:1(9Z)); PA(22:4(7Z,10Z,13Z,16Z)/18:1(9Z)-O(12,13)); PA(22:4(7Z,10Z,13Z,16Z)/18:2(10E,12Z)+=O(9)); PA(22:4(7Z,10Z,13Z,16Z)/18:2(9Z,11E)+=O(13)); PA(22:4(7Z,10Z,13Z,16Z)/18:2(9Z,12Z)); PA(22:4(7Z,10Z,13Z,16Z)/18:3(10,12,15)-OH(9)); PA(22:4(7Z,10Z,13Z,16Z)/18:3(6Z,9Z,12Z)); PA(22:4(7Z,10Z,13Z,16Z)/18:3(9,11,15)-OH(13)); PA(22:4(7Z,10Z,13Z,16Z)/18:3(9Z,12Z,15Z)); PA(22:4(7Z,10Z,13Z,16Z)/18:4(6Z,9Z,12Z,15Z)); PA(22:4(7Z,10Z,13Z,16Z)/20:0); PA(22:4(7Z,10Z,13Z,16Z)/20:1(11Z)); PA(22:4(7Z,10Z,13Z,16Z)/20:2(11Z,14Z)); PA(22:4(7Z,10Z,13Z,16Z)/20:3(5Z,11Z,14Z)-O(8,9)); PA(22:4(7Z,10Z,13Z,16Z)/20:3(5Z,8Z,11Z)); PA(22:4(7Z,10Z,13Z,16Z)/20:3(5Z,8Z,11Z)-O(14R,15S)); PA(22:4(7Z,10Z,13Z,16Z)/20:3(5Z,8Z,14Z)-O(11S,12R)); PA(22:4(7Z,10Z,13Z,16Z)/20:3(6,8,11)-OH(5)); PA(22:4(7Z,10Z,13Z,16Z)/20:3(8Z,11Z,14Z)); PA(22:4(7Z,10Z,13Z,16Z)/20:3(8Z,11Z,14Z)-2OH(5,6)); PA(22:4(7Z,10Z,13Z,16Z)/20:3(8Z,11Z,14Z)-O(5,6)); PA(22:4(7Z,10Z,13Z,16Z)/20:4(5E,8Z,12Z,14Z)-OH(11R)); PA(22:4(7Z,10Z,13Z,16Z)/20:4(5Z,7E,11Z,14Z)-OH(9)); PA(22:4(7Z,10Z,13Z,16Z)/20:4(5Z,8Z,10E,14Z)-OH(12S)); PA(22:4(7Z,10Z,13Z,16Z)/20:4(5Z,8Z,11Z,13E)+=O(15)); PA(22:4(7Z,10Z,13Z,16Z)/20:4(5Z,8Z,11Z,13E)-OH(15S)); PA(22:4(7Z,10Z,13Z,16Z)/20:4(5Z,8Z,11Z,14Z)); PA(22:4(7Z,10Z,13Z,16Z)/20:4(5Z,8Z,11Z,14Z)-OH(16R)); PA(22:4(7Z,10Z,13Z,16Z)/20:4(5Z,8Z,11Z,14Z)-OH(17)); PA(22:4(7Z,10Z,13Z,16Z)/20:4(5Z,8Z,11Z,14Z)-OH(18R)); PA(22:4(7Z,10Z,13Z,16Z)/20:4(5Z,8Z,11Z,14Z)-OH(19S)); PA(22:4(7Z,10Z,13Z,16Z)/20:4(5Z,8Z,11Z,14Z)-OH(20)); PA(22:4(7Z,10Z,13Z,16Z)/20:4(6E,8Z,11Z,13E)-2OH(5S,15S)); PA(22:4(7Z,10Z,13Z,16Z)/20:4(6E,8Z,11Z,14Z)+=O(5)); PA(22:4(7Z,10Z,13Z,16Z)/20:4(6E,8Z,11Z,14Z)-OH(5S)); PA(22:4(7Z,10Z,13Z,16Z)/20:4(6Z,8E,10E,14Z)-2OH(5S,12R)); PA(22:4(7Z,10Z,13Z,16Z)/20:4(7E,9E,11Z,13E)-3OH(5S,6R,15S)); PA(22:4(7Z,10Z,13Z,16Z)/20:4(8Z,11Z,14Z,17Z)); PA(22:4(7Z,10Z,13Z,16Z)/20:4(8Z,11Z,14Z,17Z)-2OH(5S,6R)); PA(22:4(7Z,10Z,13Z,16Z)/20:5(5Z,8Z,10E,14Z,17Z)-OH(12)); PA(22:4(7Z,10Z,13Z,16Z)/20:5(5Z,8Z,11Z,14Z,16E)-OH(18)); PA(22:4(7Z,10Z,13Z,16Z)/20:5(5Z,8Z,11Z,14Z,16E)-OH(18R)); PA(22:4(7Z,10Z,13Z,16Z)/20:5(5Z,8Z,11Z,14Z,17Z)); PA(22:4(7Z,10Z,13Z,16Z)/20:5(6E,8Z,11Z,14Z,17Z)-OH(5)); PA(22:4(7Z,10Z,13Z,16Z)/20:5(7Z,9Z,11E,13E,17Z)-3OH(5,6,15)); PA(22:4(7Z,10Z,13Z,16Z)/22:0); PA(22:4(7Z,10Z,13Z,16Z)/22:1(13Z)); PA(22:4(7Z,10Z,13Z,16Z)/22:2(13Z,16Z)); PA(22:4(7Z,10Z,13Z,16Z)/22:4(7Z,10Z,13Z,16Z)); PA(22:4(7Z,10Z,13Z,16Z)/22:5(4Z,7Z,10Z,13Z,16Z)); PA(22:4(7Z,10Z,13Z,16Z)/22:5(4Z,7Z,10Z,13Z,19Z)-O(16,17)); PA(22:4(7Z,10Z,13Z,16Z)/22:5(7Z,10Z,13Z,16Z,19Z)); PA(22:4(7Z,10Z,13Z,16Z)/22:6(4Z,7Z,10Z,12E,16Z,19Z)-OH(14)); PA(22:4(7Z,10Z,13Z,16Z)/22:6(4Z,7Z,10Z,13E,15E,19Z)-OH(17)); PA(22:4(7Z,10Z,13Z,16Z)/22:6(4Z,7Z,10Z,13Z,16Z,19Z)); PA(22:4(7Z,10Z,13Z,16Z)/22:6(4Z,7Z,11E,13Z,15E,19Z)-2OH(10S,17)); PA(22:4(7Z,10Z,13Z,16Z)/22:6(4Z,8Z,10Z,13Z,16Z,19Z)-OH(7)); PA(22:4(7Z,10Z,13Z,16Z)/22:6(5Z,7Z,10Z,13Z,16Z,19Z)-OH(4)); PA(22:4(7Z,10Z,13Z,16Z)/22:6(5Z,8E,10Z,13Z,15E,19Z)-2OH(7S, 17S)); PA(22:4(7Z,10Z,13Z,16Z)/24:0); PA(22:4(7Z,10Z,13Z,16Z)/24:1(15Z)); PA(22:4(7Z,10Z,13Z,16Z)/5-iso PGF2VI); PA(22:4(7Z,10Z,13Z,16Z)/6 keto-PGF1alpha); PA(22:4(7Z,10Z,13Z,16Z)/LTE4); PA(22:4(7Z,10Z,13Z,16Z)/PGD1); PA(22:4(7Z,10Z,13Z,16Z)/PGD2); PA(22:4(7Z,10Z,13Z,16Z)/PGE1); PA(22:4(7Z,10Z,13Z,16Z)/PGE2); PA(22:4(7Z,10Z,13Z,16Z)/PGF1alpha); PA(22:4(7Z,10Z,13Z,16Z)/PGF2alpha); PA(22:4(7Z,10Z,13Z,16Z)/PGJ2); PA(22:4(7Z,10Z,13Z,16Z)/TXB2); PA(22:5(4Z,7Z,10Z,13Z,16Z)/14:0); PA(22:5(4Z,7Z,10Z,13Z,16Z)/14:1(9Z)); PA(22:5(4Z,7Z,10Z,13Z,16Z)/15:0); PA(22:5(4Z,7Z,10Z,13Z,16Z)/16:0); PA(22:5(4Z,7Z,10Z,13Z,16Z)/16:1(9Z)); PA(22:5(4Z,7Z,10Z,13Z,16Z)/18:0); PA(22:5(4Z,7Z,10Z,13Z,16Z)/18:1(11Z)); PA(22:5(4Z,7Z,10Z,13Z,16Z)/18:1(12Z)-2OH(9,10)); PA(22:5(4Z,7Z,10Z,13Z,16Z)/18:1(12Z)-O(9S,10R)); PA(22:5(4Z,7Z,10Z,13Z,16Z)/18:1(9Z)); PA(22:5(4Z,7Z,10Z,13Z,16Z)/18:1(9Z)-O(12,13)); PA(22:5(4Z,7Z,10Z,13Z,16Z)/18:2(10E,12Z)+=O(9)); PA(22:5(4Z,7Z,10Z,13Z,16Z)/18:2(9Z,11E)+=O(13)); PA(22:5(4Z,7Z,10Z,13Z,16Z)/18:2(9Z,12Z)); PA(22:5(4Z,7Z,10Z,13Z,16Z)/18:3(10,12,15)-OH(9)); PA(22:5(4Z,7Z,10Z,13Z,16Z)/18:3(6Z,9Z,12Z)); PA(22:5(4Z,7Z,10Z,13Z,16Z)/18:3(9,11,15)-OH(13)); PA(22:5(4Z,7Z,10Z,13Z,16Z)/18:3(9Z,12Z,15Z)); PA(22:5(4Z,7Z,10Z,13Z,16Z)/18:4(6Z,9Z,12Z,15Z)); PA(22:5(4Z,7Z,10Z,13Z,16Z)/20:0); PA(22:5(4Z,7Z,10Z,13Z,16Z)/20:1(11Z)); PA(22:5(4Z,7Z,10Z,13Z,16Z)/20:2(11Z,14Z)); PA(22:5(4Z,7Z,10Z,13Z,16Z)/20:3(5Z,11Z,14Z)-O(8,9)); PA(22:5(4Z,7Z,10Z,13Z,16Z)/20:3(5Z,8Z,11Z)); PA(22:5(4Z,7Z,10Z,13Z,16Z)/20:3(5Z,8Z,11Z)-O(14R,15S)); PA(22:5(4Z,7Z,10Z,13Z,16Z)/20:3(5Z,8Z,14Z)-O(11S,12R)); PA(22:5(4Z,7Z,10Z,13Z,16Z)/20:3(6,8,11)-OH(5)); PA(22:5(4Z,7Z,10Z,13Z,16Z)/20:3(8Z,11Z,14Z)); PA(22:5(4Z,7Z,10Z,13Z,16Z)/20:3(8Z,11Z,14Z)-2OH(5,6)); PA(22:5(4Z,7Z,10Z,13Z,16Z)/20:3(8Z,11Z,14Z)-O(5,6)); PA(22:5(4Z,7Z,10Z,13Z,16Z)/20:4(5E,8Z,12Z,14Z)-OH(11R)); PA(22:5(4Z,7Z,10Z,13Z,16Z)/20:4(5Z,7E,11Z,14Z)-OH(9)); PA(22:5(4Z,7Z,10Z,13Z,16Z)/20:4(5Z,8Z,10E,14Z)-OH(12S)); PA(22:5(4Z,7Z,10Z,13Z,16Z)/20:4(5Z,8Z,11Z,13E)+=O(15)); PA(22:5(4Z,7Z,10Z,13Z,16Z)/20:4(5Z,8Z,11Z,13E)-OH(15S)); PA(22:5(4Z,7Z,10Z,13Z,16Z)/20:4(5Z,8Z,11Z,14Z)); PA(22:5(4Z,7Z,10Z,13Z,16Z)/20:4(5Z,8Z,11Z,14Z)-OH(16R)); PA(22:5(4Z,7Z,10Z,13Z,16Z)/20:4(5Z,8Z,11Z,14Z)-OH(18R)); PA(22:5(4Z,7Z,10Z,13Z,16Z)/20:4(5Z,8Z,11Z,14Z)-OH(19S)); PA(22:5(4Z,7Z,10Z,13Z,16Z)/20:4(5Z,8Z,11Z,14Z)-OH(20)); PA(22:5(4Z,7Z,10Z,13Z,16Z)/20:4(6E,8Z,11Z,13E)-2OH(5S,15S)); PA(22:5(4Z,7Z,10Z,13Z,16Z)/20:4(6E,8Z,11Z,14Z)+=O(5)); PA(22:5(4Z,7Z,10Z,13Z,16Z)/20:4(6E,8Z,11Z,14Z)-OH(5S)); PA(22:5(4Z,7Z,10Z,13Z,16Z)/20:4(6Z,8E,10E,14Z)-2OH(5S,12R)); PA(22:5(4Z,7Z,10Z,13Z,16Z)/20:4(7E,9E,11Z,13E)-3OH(5S,6R,15S)); PA(22:5(4Z,7Z,10Z,13Z,16Z)/20:4(8Z,11Z,14Z,17Z)); PA(22:5(4Z,7Z,10Z,13Z,16Z)/20:4(8Z,11Z,14Z,17Z)-2OH(5S,6R)); PA(22:5(4Z,7Z,10Z,13Z,16Z)/20:5(5Z,8Z,10E,14Z,17Z)-OH(12)); PA(22:5(4Z,7Z,10Z,13Z,16Z)/20:5(5Z,8Z,11Z,14Z,16E)-OH(18)); PA(22:5(4Z,7Z,10Z,13Z,16Z)/20:5(5Z,8Z,11Z,14Z,16E)-OH(18R)); PA(22:5(4Z,7Z,10Z,13Z,16Z)/20:5(5Z,8Z,11Z,14Z,17Z)); PA(22:5(4Z,7Z,10Z,13Z,16Z)/20:5(6E,8Z,11Z,14Z,17Z)-OH(5)); PA(22:5(4Z,7Z,10Z,13Z,16Z)/20:5(7Z,9Z,11E,13E,17Z)-3OH(5,6,15)); PA(22:5(4Z,7Z,10Z,13Z,16Z)/22:0); PA(22:5(4Z,7Z,10Z,13Z,16Z)/22:1(13Z)); PA(22:5(4Z,7Z,10Z,13Z,16Z)/22:2(13Z,16Z)); PA(22:5(4Z,7Z,10Z,13Z,16Z)/22:4(7Z,10Z,13Z,16Z)); PA(22:5(4Z,7Z,10Z,13Z,16Z)/22:5(4Z,7Z,10Z,13Z,16Z)); PA(22:5(4Z,7Z,10Z,13Z,16Z)/22:5(4Z,7Z,10Z,13Z,19Z)-O(16,17)); PA(22:5(4Z,7Z,10Z,13Z,16Z)/22:5(7Z,10Z,13Z,16Z,19Z)); PA(22:5(4Z,7Z,10Z,13Z,16Z)/22:6(4Z,7Z,10Z,12E,16Z,19Z)-OH(14)); PA(22:5(4Z,7Z,10Z,13Z,16Z)/22:6(4Z,7Z,10Z,13E,15E,19Z)-OH(17)); PA(22:5(4Z,7Z,10Z,13Z,16Z)/22:6(4Z,7Z,10Z,13Z,16Z,19Z)); PA(22:5(4Z,7Z,10Z,13Z,16Z)/22:6(4Z,7Z,11E,13Z,15E,19Z)-2OH(10S,17)); PA(22:5(4Z,7Z,10Z,13Z,16Z)/22:6(4Z,8Z,10Z,13Z,16Z,19Z)-OH(7)); PA(22:5(4Z,7Z,10Z,13Z,16Z)/22:6(5Z,7Z,10Z,13Z,16Z,19Z)-OH(4)); PA(22:5(4Z,7Z,10Z,13Z,16Z)/22:6(5Z,8E,10Z,13Z,15E,19Z)-2OH(7S, 17S)); PA(22:5(4Z,7Z,10Z,13Z,16Z)/24:0); PA(22:5(4Z,7Z,10Z,13Z,16Z)/24:1(15Z)); PA(22:5(4Z,7Z,10Z,13Z,16Z)/5-iso PGF2VI); PA(22:5(4Z,7Z,10Z,13Z,16Z)/6 keto-PGF1alpha); PA(22:5(4Z,7Z,10Z,13Z,16Z)/LTE4); PA(22:5(4Z,7Z,10Z,13Z,16Z)/PGD1); PA(22:5(4Z,7Z,10Z,13Z,16Z)/PGD2); PA(22:5(4Z,7Z,10Z,13Z,16Z)/PGE1); PA(22:5(4Z,7Z,10Z,13Z,16Z)/PGE2); PA(22:5(4Z,7Z,10Z,13Z,16Z)/PGF1alpha); PA(22:5(4Z,7Z,10Z,13Z,16Z)/PGF2alpha); PA(22:5(4Z,7Z,10Z,13Z,16Z)/PGJ2); PA(22:5(4Z,7Z,10Z,13Z,16Z)/TXB2); PA(22:5(4Z,7Z,10Z,13Z,19Z)-O(16,17)/10:0); PA(22:5(4Z,7Z,10Z,13Z,19Z)-O(16,17)/12:0); PA(22:5(4Z,7Z,10Z,13Z,19Z)-O(16,17)/13:0); PA(22:5(4Z,7Z,10Z,13Z,19Z)-O(16,17)/14:0); PA(22:5(4Z,7Z,10Z,13Z,19Z)-O(16,17)/14:1(9Z)); PA(22:5(4Z,7Z,10Z,13Z,19Z)-O(16,17)/15:0); PA(22:5(4Z,7Z,10Z,13Z,19Z)-O(16,17)/16:0); PA(22:5(4Z,7Z,10Z,13Z,19Z)-O(16,17)/16:1(9Z)); PA(22:5(4Z,7Z,10Z,13Z,19Z)-O(16,17)/17:0); PA(22:5(4Z,7Z,10Z,13Z,19Z)-O(16,17)/18:0); PA(22:5(4Z,7Z,10Z,13Z,19Z)-O(16,17)/18:1(11Z)); PA(22:5(4Z,7Z,10Z,13Z,19Z)-O(16,17)/18:1(9Z)); PA(22:5(4Z,7Z,10Z,13Z,19Z)-O(16,17)/18:2(9Z,11Z)); PA(22:5(4Z,7Z,10Z,13Z,19Z)-O(16,17)/18:2(9Z,12Z)); PA(22:5(4Z,7Z,10Z,13Z,19Z)-O(16,17)/18:3(6Z,9Z,12Z)); PA(22:5(4Z,7Z,10Z,13Z,19Z)-O(16,17)/18:3(9Z,12Z,15Z)); PA(22:5(4Z,7Z,10Z,13Z,19Z)-O(16,17)/18:4(6Z,9Z,12Z,15Z)); PA(22:5(4Z,7Z,10Z,13Z,19Z)-O(16,17)/19:0); PA(22:5(4Z,7Z,10Z,13Z,19Z)-O(16,17)/19:2(10Z,13Z)); PA(22:5(4Z,7Z,10Z,13Z,19Z)-O(16,17)/20:0); PA(22:5(4Z,7Z,10Z,13Z,19Z)-O(16,17)/20:1(11Z)); PA(22:5(4Z,7Z,10Z,13Z,19Z)-O(16,17)/20:2(11Z,14Z)); PA(22:5(4Z,7Z,10Z,13Z,19Z)-O(16,17)/20:3(5Z,8Z,11Z)); PA(22:5(4Z,7Z,10Z,13Z,19Z)-O(16,17)/20:3(8Z,11Z,14Z)); PA(22:5(4Z,7Z,10Z,13Z,19Z)-O(16,17)/20:4(5Z,8Z,11Z,14Z)); PA(22:5(4Z,7Z,10Z,13Z,19Z)-O(16,17)/20:4(8Z,11Z,14Z,17Z)); PA(22:5(4Z,7Z,10Z,13Z,19Z)-O(16,17)/20:5(5Z,8Z,11Z,14Z,17Z)); PA(22:5(4Z,7Z,10Z,13Z,19Z)-O(16,17)/21:0); PA(22:5(4Z,7Z,10Z,13Z,19Z)-O(16,17)/22:0); PA(22:5(4Z,7Z,10Z,13Z,19Z)-O(16,17)/22:1(13Z)); PA(22:5(4Z,7Z,10Z,13Z,19Z)-O(16,17)/22:2(13Z,16Z)); PA(22:5(4Z,7Z,10Z,13Z,19Z)-O(16,17)/22:4(7Z,10Z,13Z,16Z)); PA(22:5(4Z,7Z,10Z,13Z,19Z)-O(16,17)/22:5(4Z,7Z,10Z,13Z,16Z)); PA(22:5(4Z,7Z,10Z,13Z,19Z)-O(16,17)/22:5(7Z,10Z,13Z,16Z,19Z)); PA(22:5(4Z,7Z,10Z,13Z,19Z)-O(16,17)/22:6(4Z,7Z,10Z,13Z,16Z,19Z)); PA(22:5(4Z,7Z,10Z,13Z,19Z)-O(16,17)/24:0); PA(22:5(4Z,7Z,10Z,13Z,19Z)-O(16,17)/24:1(15Z)); PA(22:5(4Z,7Z,10Z,13Z,19Z)-O(16,17)/2:0); PA(22:5(4Z,7Z,10Z,13Z,19Z)-O(16,17)/8:0); PA(22:5(4Z,7Z,10Z,13Z,19Z)-O(16,17)/a-13:0); PA(22:5(4Z,7Z,10Z,13Z,19Z)-O(16,17)/a-15:0); PA(22:5(4Z,7Z,10Z,13Z,19Z)-O(16,17)/a-17:0); PA(22:5(4Z,7Z,10Z,13Z,19Z)-O(16,17)/a-21:0); PA(22:5(4Z,7Z,10Z,13Z,19Z)-O(16,17)/a-25:0); PA(22:5(4Z,7Z,10Z,13Z,19Z)-O(16,17)/i-12:0); PA(22:5(4Z,7Z,10Z,13Z,19Z)-O(16,17)/i-13:0); PA(22:5(4Z,7Z,10Z,13Z,19Z)-O(16,17)/i-14:0); PA(22:5(4Z,7Z,10Z,13Z,19Z)-O(16,17)/i-15:0); PA(22:5(4Z,7Z,10Z,13Z,19Z)-O(16,17)/i-16:0); PA(22:5(4Z,7Z,10Z,13Z,19Z)-O(16,17)/i-17:0); PA(22:5(4Z,7Z,10Z,13Z,19Z)-O(16,17)/i-18:0); PA(22:5(4Z,7Z,10Z,13Z,19Z)-O(16,17)/i-19:0); PA(22:5(4Z,7Z,10Z,13Z,19Z)-O(16,17)/i-20:0); PA(22:5(4Z,7Z,10Z,13Z,19Z)-O(16,17)/i-21:0); PA(22:5(4Z,7Z,10Z,13Z,19Z)-O(16,17)/i-22:0); PA(22:5(4Z,7Z,10Z,13Z,19Z)-O(16,17)/i-24:0); PA(22:5(4Z,7Z,10Z,13Z,19Z)-O(16,17)/P-16:0); PA(22:5(7Z,10Z,13Z,16Z,19Z)/14:0); PA(22:5(7Z,10Z,13Z,16Z,19Z)/14:1(9Z)); PA(22:5(7Z,10Z,13Z,16Z,19Z)/15:0); PA(22:5(7Z,10Z,13Z,16Z,19Z)/16:0); PA(22:5(7Z,10Z,13Z,16Z,19Z)/16:1(9Z)); PA(22:5(7Z,10Z,13Z,16Z,19Z)/18:0); PA(22:5(7Z,10Z,13Z,16Z,19Z)/18:1(11Z)); PA(22:5(7Z,10Z,13Z,16Z,19Z)/18:1(12Z)-2OH(9,10)); PA(22:5(7Z,10Z,13Z,16Z,19Z)/18:1(12Z)-O(9S,10R)); PA(22:5(7Z,10Z,13Z,16Z,19Z)/18:1(9Z)); PA(22:5(7Z,10Z,13Z,16Z,19Z)/18:1(9Z)-O(12,13)); PA(22:5(7Z,10Z,13Z,16Z,19Z)/18:2(10E,12Z)+=O(9)); PA(22:5(7Z,10Z,13Z,16Z,19Z)/18:2(9Z,11E)+=O(13)); PA(22:5(7Z,10Z,13Z,16Z,19Z)/18:2(9Z,12Z)); PA(22:5(7Z,10Z,13Z,16Z,19Z)/18:3(10,12,15)-OH(9)); PA(22:5(7Z,10Z,13Z,16Z,19Z)/18:3(6Z,9Z,12Z)); PA(22:5(7Z,10Z,13Z,16Z,19Z)/18:3(9,11,15)-OH(13)); PA(22:5(7Z,10Z,13Z,16Z,19Z)/18:3(9Z,12Z,15Z)); PA(22:5(7Z,10Z,13Z,16Z,19Z)/18:4(6Z,9Z,12Z,15Z)); PA(22:5(7Z,10Z,13Z,16Z,19Z)/20:0); PA(22:5(7Z,10Z,13Z,16Z,19Z)/20:1(11Z)); PA(22:5(7Z,10Z,13Z,16Z,19Z)/20:2(11Z,14Z)); PA(22:5(7Z,10Z,13Z,16Z,19Z)/20:3(5Z,11Z,14Z)-O(8,9)); PA(22:5(7Z,10Z,13Z,16Z,19Z)/20:3(5Z,8Z,11Z)); PA(22:5(7Z,10Z,13Z,16Z,19Z)/20:3(5Z,8Z,11Z)-O(14R,15S)); PA(22:5(7Z,10Z,13Z,16Z,19Z)/20:3(5Z,8Z,14Z)-O(11S,12R)); PA(22:5(7Z,10Z,13Z,16Z,19Z)/20:3(6,8,11)-OH(5)); PA(22:5(7Z,10Z,13Z,16Z,19Z)/20:3(8Z,11Z,14Z)); PA(22:5(7Z,10Z,13Z,16Z,19Z)/20:3(8Z,11Z,14Z)-2OH(5,6)); PA(22:5(7Z,10Z,13Z,16Z,19Z)/20:3(8Z,11Z,14Z)-O(5,6)); PA(22:5(7Z,10Z,13Z,16Z,19Z)/20:4(5E,8Z,12Z,14Z)-OH(11R)); PA(22:5(7Z,10Z,13Z,16Z,19Z)/20:4(5Z,7E,11Z,14Z)-OH(9)); PA(22:5(7Z,10Z,13Z,16Z,19Z)/20:4(5Z,8Z,10E,14Z)-OH(12S)); PA(22:5(7Z,10Z,13Z,16Z,19Z)/20:4(5Z,8Z,11Z,13E)+=O(15)); PA(22:5(7Z,10Z,13Z,16Z,19Z)/20:4(5Z,8Z,11Z,13E)-OH(15S)); PA(22:5(7Z,10Z,13Z,16Z,19Z)/20:4(5Z,8Z,11Z,14Z)); PA(22:5(7Z,10Z,13Z,16Z,19Z)/20:4(5Z,8Z,11Z,14Z)-OH(16R)); PA(22:5(7Z,10Z,13Z,16Z,19Z)/20:4(5Z,8Z,11Z,14Z)-OH(17)); PA(22:5(7Z,10Z,13Z,16Z,19Z)/20:4(5Z,8Z,11Z,14Z)-OH(18R)); PA(22:5(7Z,10Z,13Z,16Z,19Z)/20:4(5Z,8Z,11Z,14Z)-OH(19S)); PA(22:5(7Z,10Z,13Z,16Z,19Z)/20:4(5Z,8Z,11Z,14Z)-OH(20)); PA(22:5(7Z,10Z,13Z,16Z,19Z)/20:4(6E,8Z,11Z,13E)-2OH(5S,15S)); PA(22:5(7Z,10Z,13Z,16Z,19Z)/20:4(6E,8Z,11Z,14Z)+=O(5)); PA(22:5(7Z,10Z,13Z,16Z,19Z)/20:4(6E,8Z,11Z,14Z)-OH(5S)); PA(22:5(7Z,10Z,13Z,16Z,19Z)/20:4(6Z,8E,10E,14Z)-2OH(5S,12R)); PA(22:5(7Z,10Z,13Z,16Z,19Z)/20:4(7E,9E,11Z,13E)-3OH(5S,6R,15S)); PA(22:5(7Z,10Z,13Z,16Z,19Z)/20:4(8Z,11Z,14Z,17Z)); PA(22:5(7Z,10Z,13Z,16Z,19Z)/20:4(8Z,11Z,14Z,17Z)-2OH(5S,6R)); PA(22:5(7Z,10Z,13Z,16Z,19Z)/20:5(5Z,8Z,10E,14Z,17Z)-OH(12)); PA(22:5(7Z,10Z,13Z,16Z,19Z)/20:5(5Z,8Z,11Z,14Z,16E)-OH(18)); PA(22:5(7Z,10Z,13Z,16Z,19Z)/20:5(5Z,8Z,11Z,14Z,16E)-OH(18R)); PA(22:5(7Z,10Z,13Z,16Z,19Z)/20:5(5Z,8Z,11Z,14Z,17Z)); PA(22:5(7Z,10Z,13Z,16Z,19Z)/20:5(6E,8Z,11Z,14Z,17Z)-OH(5)); PA(22:5(7Z,10Z,13Z,16Z,19Z)/20:5(7Z,9Z,11E,13E,17Z)-3OH(5,6,15)); PA(22:5(7Z,10Z,13Z,16Z,19Z)/22:0); PA(22:5(7Z,10Z,13Z,16Z,19Z)/22:1(13Z)); PA(22:5(7Z,10Z,13Z,16Z,19Z)/22:2(13Z,16Z)); PA(22:5(7Z,10Z,13Z,16Z,19Z)/22:4(7Z,10Z,13Z,16Z)); PA(22:5(7Z,10Z,13Z,16Z,19Z)/22:5(4Z,7Z,10Z,13Z,16Z)); PA(22:5(7Z,10Z,13Z,16Z,19Z)/22:5(4Z,7Z,10Z,13Z,19Z)-O(16,17)); PA(22:5(7Z,10Z,13Z,16Z,19Z)/22:5(7Z,10Z,13Z,16Z,19Z)); PA(22:5(7Z,10Z,13Z,16Z,19Z)/22:6(4Z,7Z,10Z,12E,16Z,19Z)-OH(14)); PA(22:5(7Z,10Z,13Z,16Z,19Z)/22:6(4Z,7Z,10Z,13E,15E,19Z)-OH(17)); PA(22:5(7Z,10Z,13Z,16Z,19Z)/22:6(4Z,7Z,10Z,13Z,16Z,19Z)); PA(22:5(7Z,10Z,13Z,16Z,19Z)/22:6(4Z,7Z,11E,13Z,15E,19Z)-2OH(10S,17)); PA(22:5(7Z,10Z,13Z,16Z,19Z)/22:6(4Z,8Z,10Z,13Z,16Z,19Z)-OH(7)); PA(22:5(7Z,10Z,13Z,16Z,19Z)/22:6(5Z,7Z,10Z,13Z,16Z,19Z)-OH(4)); PA(22:5(7Z,10Z,13Z,16Z,19Z)/22:6(5Z,8E,10Z,13Z,15E,19Z)-2OH(7S, 17S)); PA(22:5(7Z,10Z,13Z,16Z,19Z)/24:0); PA(22:5(7Z,10Z,13Z,16Z,19Z)/24:1(15Z)); PA(22:5(7Z,10Z,13Z,16Z,19Z)/5-iso PGF2VI); PA(22:5(7Z,10Z,13Z,16Z,19Z)/6 keto-PGF1alpha); PA(22:5(7Z,10Z,13Z,16Z,19Z)/LTE4); PA(22:5(7Z,10Z,13Z,16Z,19Z)/PGD1); PA(22:5(7Z,10Z,13Z,16Z,19Z)/PGD2); PA(22:5(7Z,10Z,13Z,16Z,19Z)/PGE1); PA(22:5(7Z,10Z,13Z,16Z,19Z)/PGE2); PA(22:5(7Z,10Z,13Z,16Z,19Z)/PGF1alpha); PA(22:5(7Z,10Z,13Z,16Z,19Z)/PGF2alpha); PA(22:5(7Z,10Z,13Z,16Z,19Z)/PGJ2); PA(22:5(7Z,10Z,13Z,16Z,19Z)/TXB2); PA(22:6(4Z,7Z,10Z,12E,16Z,19Z)-OH(14)/10:0); PA(22:6(4Z,7Z,10Z,12E,16Z,19Z)-OH(14)/12:0); PA(22:6(4Z,7Z,10Z,12E,16Z,19Z)-OH(14)/13:0); PA(22:6(4Z,7Z,10Z,12E,16Z,19Z)-OH(14)/14:0); PA(22:6(4Z,7Z,10Z,12E,16Z,19Z)-OH(14)/14:1(9Z)); PA(22:6(4Z,7Z,10Z,12E,16Z,19Z)-OH(14)/15:0); PA(22:6(4Z,7Z,10Z,12E,16Z,19Z)-OH(14)/16:0); PA(22:6(4Z,7Z,10Z,12E,16Z,19Z)-OH(14)/16:1(9Z)); PA(22:6(4Z,7Z,10Z,12E,16Z,19Z)-OH(14)/17:0); PA(22:6(4Z,7Z,10Z,12E,16Z,19Z)-OH(14)/18:0); PA(22:6(4Z,7Z,10Z,12E,16Z,19Z)-OH(14)/18:1(11Z)); PA(22:6(4Z,7Z,10Z,12E,16Z,19Z)-OH(14)/18:1(9Z)); PA(22:6(4Z,7Z,10Z,12E,16Z,19Z)-OH(14)/18:2(9Z,11Z)); PA(22:6(4Z,7Z,10Z,12E,16Z,19Z)-OH(14)/18:2(9Z,12Z)); PA(22:6(4Z,7Z,10Z,12E,16Z,19Z)-OH(14)/18:3(6Z,9Z,12Z)); PA(22:6(4Z,7Z,10Z,12E,16Z,19Z)-OH(14)/18:3(9Z,12Z,15Z)); PA(22:6(4Z,7Z,10Z,12E,16Z,19Z)-OH(14)/18:4(6Z,9Z,12Z,15Z)); PA(22:6(4Z,7Z,10Z,12E,16Z,19Z)-OH(14)/19:0); PA(22:6(4Z,7Z,10Z,12E,16Z,19Z)-OH(14)/19:2(10Z,13Z)); PA(22:6(4Z,7Z,10Z,12E,16Z,19Z)-OH(14)/20:0); PA(22:6(4Z,7Z,10Z,12E,16Z,19Z)-OH(14)/20:1(11Z)); PA(22:6(4Z,7Z,10Z,12E,16Z,19Z)-OH(14)/20:3(5Z,8Z,11Z)); PA(22:6(4Z,7Z,10Z,12E,16Z,19Z)-OH(14)/20:3(8Z,11Z,14Z)); PA(22:6(4Z,7Z,10Z,12E,16Z,19Z)-OH(14)/20:4(5Z,8Z,11Z,14Z)); PA(22:6(4Z,7Z,10Z,12E,16Z,19Z)-OH(14)/20:4(8Z,11Z,14Z,17Z)); PA(22:6(4Z,7Z,10Z,12E,16Z,19Z)-OH(14)/20:5(5Z,8Z,11Z,14Z,17Z)); PA(22:6(4Z,7Z,10Z,12E,16Z,19Z)-OH(14)/21:0); PA(22:6(4Z,7Z,10Z,12E,16Z,19Z)-OH(14)/22:0); PA(22:6(4Z,7Z,10Z,12E,16Z,19Z)-OH(14)/22:1(13Z)); PA(22:6(4Z,7Z,10Z,12E,16Z,19Z)-OH(14)/22:2(13Z,16Z)); PA(22:6(4Z,7Z,10Z,12E,16Z,19Z)-OH(14)/22:4(7Z,10Z,13Z,16Z)); PA(22:6(4Z,7Z,10Z,12E,16Z,19Z)-OH(14)/22:5(4Z,7Z,10Z,13Z,16Z)); PA(22:6(4Z,7Z,10Z,12E,16Z,19Z)-OH(14)/22:5(7Z,10Z,13Z,16Z,19Z)); PA(22:6(4Z,7Z,10Z,12E,16Z,19Z)-OH(14)/22:6(4Z,7Z,10Z,13Z,16Z,19Z)); PA(22:6(4Z,7Z,10Z,12E,16Z,19Z)-OH(14)/24:0); PA(22:6(4Z,7Z,10Z,12E,16Z,19Z)-OH(14)/24:1(15Z)); PA(22:6(4Z,7Z,10Z,12E,16Z,19Z)-OH(14)/2:0); PA(22:6(4Z,7Z,10Z,12E,16Z,19Z)-OH(14)/8:0); PA(22:6(4Z,7Z,10Z,12E,16Z,19Z)-OH(14)/a-13:0); PA(22:6(4Z,7Z,10Z,12E,16Z,19Z)-OH(14)/a-15:0); PA(22:6(4Z,7Z,10Z,12E,16Z,19Z)-OH(14)/a-17:0); PA(22:6(4Z,7Z,10Z,12E,16Z,19Z)-OH(14)/a-21:0); PA(22:6(4Z,7Z,10Z,12E,16Z,19Z)-OH(14)/a-25:0); PA(22:6(4Z,7Z,10Z,12E,16Z,19Z)-OH(14)/i-12:0); PA(22:6(4Z,7Z,10Z,12E,16Z,19Z)-OH(14)/i-13:0); PA(22:6(4Z,7Z,10Z,12E,16Z,19Z)-OH(14)/i-14:0); PA(22:6(4Z,7Z,10Z,12E,16Z,19Z)-OH(14)/i-15:0); PA(22:6(4Z,7Z,10Z,12E,16Z,19Z)-OH(14)/i-16:0); PA(22:6(4Z,7Z,10Z,12E,16Z,19Z)-OH(14)/i-17:0); PA(22:6(4Z,7Z,10Z,12E,16Z,19Z)-OH(14)/i-18:0); PA(22:6(4Z,7Z,10Z,12E,16Z,19Z)-OH(14)/i-19:0); PA(22:6(4Z,7Z,10Z,12E,16Z,19Z)-OH(14)/i-20:0); PA(22:6(4Z,7Z,10Z,12E,16Z,19Z)-OH(14)/i-21:0); PA(22:6(4Z,7Z,10Z,12E,16Z,19Z)-OH(14)/i-22:0); PA(22:6(4Z,7Z,10Z,12E,16Z,19Z)-OH(14)/i-24:0); PA(22:6(4Z,7Z,10Z,12E,16Z,19Z)-OH(14)/P-16:0); PA(22:6(4Z,7Z,10Z,13E,15E,19Z)-OH(17)/10:0); PA(22:6(4Z,7Z,10Z,13E,15E,19Z)-OH(17)/12:0); PA(22:6(4Z,7Z,10Z,13E,15E,19Z)-OH(17)/13:0); PA(22:6(4Z,7Z,10Z,13E,15E,19Z)-OH(17)/14:0); PA(22:6(4Z,7Z,10Z,13E,15E,19Z)-OH(17)/14:1(9Z)); PA(22:6(4Z,7Z,10Z,13E,15E,19Z)-OH(17)/15:0); PA(22:6(4Z,7Z,10Z,13E,15E,19Z)-OH(17)/16:0); PA(22:6(4Z,7Z,10Z,13E,15E,19Z)-OH(17)/16:1(9Z)); PA(22:6(4Z,7Z,10Z,13E,15E,19Z)-OH(17)/17:0); PA(22:6(4Z,7Z,10Z,13E,15E,19Z)-OH(17)/18:0); PA(22:6(4Z,7Z,10Z,13E,15E,19Z)-OH(17)/18:1(11Z)); PA(22:6(4Z,7Z,10Z,13E,15E,19Z)-OH(17)/18:1(9Z)); PA(22:6(4Z,7Z,10Z,13E,15E,19Z)-OH(17)/18:2(9Z,11Z)); PA(22:6(4Z,7Z,10Z,13E,15E,19Z)-OH(17)/18:2(9Z,12Z)); PA(22:6(4Z,7Z,10Z,13E,15E,19Z)-OH(17)/18:3(6Z,9Z,12Z)); PA(22:6(4Z,7Z,10Z,13E,15E,19Z)-OH(17)/18:3(9Z,12Z,15Z)); PA(22:6(4Z,7Z,10Z,13E,15E,19Z)-OH(17)/18:4(6Z,9Z,12Z,15Z)); PA(22:6(4Z,7Z,10Z,13E,15E,19Z)-OH(17)/19:0); PA(22:6(4Z,7Z,10Z,13E,15E,19Z)-OH(17)/19:2(10Z,13Z)); PA(22:6(4Z,7Z,10Z,13E,15E,19Z)-OH(17)/20:0); PA(22:6(4Z,7Z,10Z,13E,15E,19Z)-OH(17)/20:1(11Z)); PA(22:6(4Z,7Z,10Z,13E,15E,19Z)-OH(17)/20:2(11Z,14Z)); PA(22:6(4Z,7Z,10Z,13E,15E,19Z)-OH(17)/20:3(5Z,8Z,11Z)); PA(22:6(4Z,7Z,10Z,13E,15E,19Z)-OH(17)/20:3(8Z,11Z,14Z)); PA(22:6(4Z,7Z,10Z,13E,15E,19Z)-OH(17)/20:4(5Z,8Z,11Z,14Z)); PA(22:6(4Z,7Z,10Z,13E,15E,19Z)-OH(17)/20:4(8Z,11Z,14Z,17Z)); PA(22:6(4Z,7Z,10Z,13E,15E,19Z)-OH(17)/20:5(5Z,8Z,11Z,14Z,17Z)); PA(22:6(4Z,7Z,10Z,13E,15E,19Z)-OH(17)/21:0); PA(22:6(4Z,7Z,10Z,13E,15E,19Z)-OH(17)/22:0); PA(22:6(4Z,7Z,10Z,13E,15E,19Z)-OH(17)/22:1(13Z)); PA(22:6(4Z,7Z,10Z,13E,15E,19Z)-OH(17)/22:2(13Z,16Z)); PA(22:6(4Z,7Z,10Z,13E,15E,19Z)-OH(17)/22:4(7Z,10Z,13Z,16Z)); PA(22:6(4Z,7Z,10Z,13E,15E,19Z)-OH(17)/22:5(4Z,7Z,10Z,13Z,16Z)); PA(22:6(4Z,7Z,10Z,13E,15E,19Z)-OH(17)/22:5(7Z,10Z,13Z,16Z,19Z)); PA(22:6(4Z,7Z,10Z,13E,15E,19Z)-OH(17)/22:6(4Z,7Z,10Z,13Z,16Z,19Z)); PA(22:6(4Z,7Z,10Z,13E,15E,19Z)-OH(17)/24:0); PA(22:6(4Z,7Z,10Z,13E,15E,19Z)-OH(17)/24:1(15Z)); PA(22:6(4Z,7Z,10Z,13E,15E,19Z)-OH(17)/2:0); PA(22:6(4Z,7Z,10Z,13E,15E,19Z)-OH(17)/8:0); PA(22:6(4Z,7Z,10Z,13E,15E,19Z)-OH(17)/a-13:0); PA(22:6(4Z,7Z,10Z,13E,15E,19Z)-OH(17)/a-15:0); PA(22:6(4Z,7Z,10Z,13E,15E,19Z)-OH(17)/a-17:0); PA(22:6(4Z,7Z,10Z,13E,15E,19Z)-OH(17)/a-21:0); PA(22:6(4Z,7Z,10Z,13E,15E,19Z)-OH(17)/a-25:0); PA(22:6(4Z,7Z,10Z,13E,15E,19Z)-OH(17)/i-12:0); PA(22:6(4Z,7Z,10Z,13E,15E,19Z)-OH(17)/i-13:0); PA(22:6(4Z,7Z,10Z,13E,15E,19Z)-OH(17)/i-14:0); PA(22:6(4Z,7Z,10Z,13E,15E,19Z)-OH(17)/i-15:0); PA(22:6(4Z,7Z,10Z,13E,15E,19Z)-OH(17)/i-16:0); PA(22:6(4Z,7Z,10Z,13E,15E,19Z)-OH(17)/i-17:0); PA(22:6(4Z,7Z,10Z,13E,15E,19Z)-OH(17)/i-18:0); PA(22:6(4Z,7Z,10Z,13E,15E,19Z)-OH(17)/i-19:0); PA(22:6(4Z,7Z,10Z,13E,15E,19Z)-OH(17)/i-20:0); PA(22:6(4Z,7Z,10Z,13E,15E,19Z)-OH(17)/i-21:0); PA(22:6(4Z,7Z,10Z,13E,15E,19Z)-OH(17)/i-22:0); PA(22:6(4Z,7Z,10Z,13E,15E,19Z)-OH(17)/i-24:0); PA(22:6(4Z,7Z,10Z,13E,15E,19Z)-OH(17)/P-16:0); PA(22:6(4Z,7Z,10Z,13Z,16Z,19Z)/14:0); PA(22:6(4Z,7Z,10Z,13Z,16Z,19Z)/14:1(9Z)); PA(22:6(4Z,7Z,10Z,13Z,16Z,19Z)/15:0); PA(22:6(4Z,7Z,10Z,13Z,16Z,19Z)/16:0); PA(22:6(4Z,7Z,10Z,13Z,16Z,19Z)/16:1(9Z)); PA(22:6(4Z,7Z,10Z,13Z,16Z,19Z)/18:0); PA(22:6(4Z,7Z,10Z,13Z,16Z,19Z)/18:1(11Z)); PA(22:6(4Z,7Z,10Z,13Z,16Z,19Z)/18:1(12Z)-2OH(9,10)); PA(22:6(4Z,7Z,10Z,13Z,16Z,19Z)/18:1(12Z)-O(9S,10R)); PA(22:6(4Z,7Z,10Z,13Z,16Z,19Z)/18:1(9Z)); PA(22:6(4Z,7Z,10Z,13Z,16Z,19Z)/18:1(9Z)-O(12,13)); PA(22:6(4Z,7Z,10Z,13Z,16Z,19Z)/18:2(10E,12Z)+=O(9)); PA(22:6(4Z,7Z,10Z,13Z,16Z,19Z)/18:2(9Z,11E)+=O(13))

Protein: Phosphatidate phosphatase PPAPDC1A (gene PPAPDC1A, UniProt Q5VZY2, HMDBP07323, locus 10q26.12); also called Phosphatidic acid phosphatase type 2 domain-containing protein 1A (part 8 of 11)